A KEGG organism pathway
Organism: Paraburkholderia phytofirmans PsJN (Prokaryotes > Bacteria > Betaproteobacteria > Paraburkholderia)
Genes are placed on KEGG's reference pathway by orthology. The organism may not use every step.
Only part of this genome's gene assignments is listed here.

[Reaction sequence 1]
1. beta-D-Glucose 6-phosphate => D-Glucono-1,5-lactone 6-phosphate. beta-D-Glucose 6-phosphate + NADP+ <=> D-Glucono-1,5-lactone 6-phosphate + NADPH + H+ (R02736, EC 1.1.1.363, 1.1.1.49). Catalysed by glucose-6-phosphate 1-dehydrogenase: Bphyt_1027, Bphyt_4908, Bphyt_7097. Alternatively: beta-D-Glucose 6-phosphate + NAD+ <=> D-Glucono-1,5-lactone 6-phosphate + NADH + H+ (R10907, EC 1.1.1.363). Catalysed by glucose-6-phosphate 1-dehydrogenase: Bphyt_1027, Bphyt_4908, Bphyt_7097.
2. D-Glucono-1,5-lactone 6-phosphate => 6-Phospho-D-gluconate. D-Glucono-1,5-lactone 6-phosphate + H2O <=> 6-Phospho-D-gluconate (R02035, EC 3.1.1.31). Catalysed by 6-phosphogluconolactonase: Bphyt_1026; 6-phosphogluconolactonase: Bphyt_1242.
3. 6-Phospho-D-gluconate => D-Ribulose 5-phosphate. 6-Phospho-D-gluconate + NADP+ <=> D-Ribulose 5-phosphate + CO2 + NADPH + H+ (R01528, EC 1.1.1.44). Catalysed by 6-phosphogluconate dehydrogenase: Bphyt_5277, Bphyt_5973. Alternatively: 6-Phospho-D-gluconate + NAD+ <=> D-Ribulose 5-phosphate + CO2 + NADH + H+ (R10221, EC 1.1.1.343). Catalysed by 6-phosphogluconate dehydrogenase: Bphyt_5277, Bphyt_5973.
4. D-Ribulose 5-phosphate <=> D-Xylulose 5-phosphate (R01529, EC 5.1.3.1). Catalysed by ribulose-phosphate 3-epimerase: Bphyt_3494.
5. From the product of step 3: D-Ribulose 5-phosphate <=> D-Ribose 5-phosphate. D-Ribose 5-phosphate <=> D-Ribulose 5-phosphate (R01056, EC 5.3.1.6). Catalysed by ribose 5-phosphate isomerase A: Bphyt_1709.
6. D-Ribose 5-phosphate + D-Xylulose 5-phosphate <=> Sedoheptulose 7-phosphate + D-Glyceraldehyde 3-phosphate. Sedoheptulose 7-phosphate + D-Glyceraldehyde 3-phosphate <=> D-Ribose 5-phosphate + D-Xylulose 5-phosphate (R01641, EC 2.2.1.1). Catalysed by transketolase: Bphyt_3391, Bphyt_5299, Bphyt_6138, Bphyt_6139, Bphyt_6143.
7. Sedoheptulose 7-phosphate + D-Glyceraldehyde 3-phosphate <=> D-Erythrose 4-phosphate + D-Fructose 6-phosphate (R08575, EC 2.2.1.2). Catalysed by transaldolase: Bphyt_1228.
8. D-Erythrose 4-phosphate + D-Xylulose 5-phosphate <=> D-Fructose 6-phosphate + D-Glyceraldehyde 3-phosphate. D-Fructose 6-phosphate + D-Glyceraldehyde 3-phosphate <=> D-Erythrose 4-phosphate + D-Xylulose 5-phosphate (R01067, EC 2.2.1.1). Catalysed by transketolase: Bphyt_3391, Bphyt_5299, Bphyt_6138, Bphyt_6139, Bphyt_6143.
9. D-Fructose 6-phosphate <=> alpha-D-Glucose 6-phosphate. alpha-D-Glucose 6-phosphate <=> D-Fructose 6-phosphate (R13199, EC 5.3.1.9). Catalysed by glucose-6-phosphate isomerase: Bphyt_1914.
10. alpha-D-Glucose 6-phosphate <=> beta-D-Glucose 6-phosphate (R02739, EC 5.3.1.9). Catalysed by glucose-6-phosphate isomerase: Bphyt_1914.

[Reaction sequence 2]
1. Acetyl-CoA + Oxaloacetate <=> Citrate. Citrate + CoA <=> Acetyl-CoA + H2O + Oxaloacetate (R00351, EC 2.3.3.1, 2.3.3.5). Catalysed by citrate synthase: Bphyt_3184, Bphyt_4213, Bphyt_5525, Bphyt_6851; 2-methylcitrate synthase: Bphyt_6081, Bphyt_6860.
2. Citrate => Isocitrate. Citrate <=> cis-Aconitate + H2O (R01325, EC 4.2.1.3). Catalysed by aconitate hydratase 2 / 2-methylisocitrate dehydratase: Bphyt_2047; aconitate hydratase A / 2-methylisocitrate dehydratase: Bphyt_6863. Then: Isocitrate <=> cis-Aconitate + H2O (R01900, EC 4.2.1.3). Catalysed by aconitate hydratase 2 / 2-methylisocitrate dehydratase: Bphyt_2047; aconitate hydratase A / 2-methylisocitrate dehydratase: Bphyt_6863. Alternatively: Citrate <=> Isocitrate (R01324, EC 4.2.1.3). Catalysed by aconitate hydratase 2 / 2-methylisocitrate dehydratase: Bphyt_2047; aconitate hydratase A / 2-methylisocitrate dehydratase: Bphyt_6863.
3. Isocitrate => 2-Oxoglutarate. Isocitrate + NADP+ <=> Oxalosuccinate + NADPH + H+ (R01899, EC 1.1.1.42). Catalysed by isocitrate dehydrogenase: Bphyt_3169, Bphyt_4080. Then: Oxalosuccinate <=> 2-Oxoglutarate + CO2 (R00268, EC 1.1.1.42). Catalysed by isocitrate dehydrogenase: Bphyt_3169, Bphyt_4080. Alternatively: Isocitrate + NADP+ <=> 2-Oxoglutarate + CO2 + NADPH + H+ (R00267, EC 1.1.1.42). Catalysed by isocitrate dehydrogenase: Bphyt_3169, Bphyt_4080.
4. 2-Oxoglutarate + Enzyme N6-(lipoyl)lysine => [Dihydrolipoyllysine-residue succinyltransferase] S-succinyldihydrolipoyllysine. 2-Oxoglutarate + Thiamin diphosphate <=> 3-Carboxy-1-hydroxypropyl-ThPP + CO2 (R00621, EC 1.2.4.2). Catalysed by 2-oxoglutarate dehydrogenase E1 component: Bphyt_1640, Bphyt_2120. Then: 3-Carboxy-1-hydroxypropyl-ThPP + Enzyme N6-(lipoyl)lysine <=> [Dihydrolipoyllysine-residue succinyltransferase] S-succinyldihydrolipoyllysine + Thiamin diphosphate (R03316, EC 1.2.4.2). Catalysed by 2-oxoglutarate dehydrogenase E1 component: Bphyt_1640, Bphyt_2120. Alternatively: 2-Oxoglutarate + Enzyme N6-(lipoyl)lysine <=> [Dihydrolipoyllysine-residue succinyltransferase] S-succinyldihydrolipoyllysine + CO2 (R01700, EC 1.2.4.2). Catalysed by 2-oxoglutarate dehydrogenase E1 component: Bphyt_1640, Bphyt_2120.
5. [Dihydrolipoyllysine-residue succinyltransferase] S-succinyldihydrolipoyllysine => Succinyl-CoA + Enzyme N6-(dihydrolipoyl)lysine. Succinyl-CoA + Enzyme N6-(dihydrolipoyl)lysine <=> CoA + [Dihydrolipoyllysine-residue succinyltransferase] S-succinyldihydrolipoyllysine (R02570, EC 2.3.1.61). Catalysed by 2-oxoglutarate dehydrogenase E2 component (dihydrolipoamide succinyltransferase): Bphyt_1641.
6. Enzyme N6-(dihydrolipoyl)lysine => Enzyme N6-(lipoyl)lysine. Enzyme N6-(dihydrolipoyl)lysine + NAD+ <=> Enzyme N6-(lipoyl)lysine + NADH + H+ (R07618, EC 1.8.1.4). Catalysed by dihydrolipoyl dehydrogenase: Bphyt_1642, Bphyt_2589.
7. Succinyl-CoA <=> Succinate. ATP + Succinate + CoA <=> ADP + Orthophosphate + Succinyl-CoA (R00405, EC 6.2.1.5). Catalysed by succinyl-CoA synthetase alpha subunit: Bphyt_3291; succinyl-CoA synthetase beta subunit: Bphyt_3292. Alternatively: Succinyl-CoA + Acetate <=> Acetyl-CoA + Succinate (R10343, EC 2.8.3.18). Catalysed by succinyl-CoA:acetate CoA-transferase: Bphyt_4800.
8. Succinate <=> Fumarate. Quinone + Succinate <=> Hydroquinone + Fumarate (R02164, EC 1.3.5.1). Catalysed by succinate dehydrogenase flavoprotein subunit: Bphyt_6854; succinate dehydrogenase iron-sulfur subunit: Bphyt_6853; succinate dehydrogenase cytochrome b subunit: Bphyt_6856; succinate dehydrogenase membrane anchor subunit: Bphyt_6855.
9. Fumarate <=> (S)-Malate. (S)-Malate <=> Fumarate + H2O (R01082, EC 4.2.1.2). Catalysed by fumarate hydratase, class I: Bphyt_1413; fumarate hydratase, class II: Bphyt_2947.
10. (S)-Malate <=> Oxaloacetate. (S)-Malate + NAD+ <=> Oxaloacetate + NADH + H+ (R00342, EC 1.1.1.37). Catalysed by malate dehydrogenase: Bphyt_6858.

[Reaction sequence 3]
1. Oxaloacetate + Propanoyl-CoA <=> 2-Methylcitrate. 2-Methylcitrate + CoA <=> Propanoyl-CoA + Oxaloacetate + H2O (R00931, EC 2.3.3.5). Catalysed by 2-methylcitrate synthase: Bphyt_6081, Bphyt_6860.
2. 2-Methylcitrate => 2-Methyl-trans-aconitate. 2-Methylcitrate <=> 2-Methyl-trans-aconitate + H2O (R11263, EC 4.2.1.117). Catalysed by 2-methylcitrate dehydratase (2-methyl-trans-aconitate forming): Bphyt_6080.
3. 2-Methyl-trans-aconitate <=> (Z)-But-2-ene-1,2,3-tricarboxylate (R11264, EC 5.3.3.-). Catalysed by 2-methylaconitate isomerase: Bphyt_6079.
- Alternative to steps 2-3: 2-Methylcitrate => (Z)-But-2-ene-1,2,3-tricarboxylate. 2-Methylcitrate <=> (Z)-But-2-ene-1,2,3-tricarboxylate + H2O (R04424, EC 4.2.1.79). Catalysed by 2-methylcitrate dehydratase: Bphyt_6862.
4. (Z)-But-2-ene-1,2,3-tricarboxylate <=> (2S,3R)-3-Hydroxybutane-1,2,3-tricarboxylate. (2S,3R)-3-Hydroxybutane-1,2,3-tricarboxylate <=> (Z)-But-2-ene-1,2,3-tricarboxylate + H2O (R04425, EC 4.2.1.99). Catalysed by aconitate hydratase 2 / 2-methylisocitrate dehydratase: Bphyt_2047; aconitate hydratase A / 2-methylisocitrate dehydratase: Bphyt_6863.
5. (2S,3R)-3-Hydroxybutane-1,2,3-tricarboxylate <=> Succinate. (2S,3R)-3-Hydroxybutane-1,2,3-tricarboxylate <=> Pyruvate + Succinate (R00409, EC 4.1.3.30). Catalysed by isocitrate/methylisocitrate lyase: Bphyt_2486.
6. Succinate <=> Fumarate. Reaction R02164 (Bphyt_6854, Bphyt_6853, Bphyt_6856, Bphyt_6855), as in step 8 of reaction sequence 2.
7. Fumarate <=> (S)-Malate. Reaction R01082 (Bphyt_1413, Bphyt_2947), as in step 9 of reaction sequence 2.
8. (S)-Malate <=> Oxaloacetate. Reaction R00342 (Bphyt_6858), as in step 10 of reaction sequence 2.

[Reaction sequence 4]
1. Glycerone phosphate <=> D-Glyceraldehyde 3-phosphate. D-Glyceraldehyde 3-phosphate <=> Glycerone phosphate (R01015, EC 5.3.1.1). Catalysed by triosephosphate isomerase (TIM): Bphyt_1341.
2. D-Glyceraldehyde 3-phosphate <=> 3-Phospho-D-glyceroyl phosphate. D-Glyceraldehyde 3-phosphate + Orthophosphate + NAD+ <=> 3-Phospho-D-glyceroyl phosphate + NADH + H+ (R01061, EC 1.2.1.12). Catalysed by glyceraldehyde 3-phosphate dehydrogenase (phosphorylating): Bphyt_3390.
3. 3-Phospho-D-glyceroyl phosphate <=> 3-Phospho-D-glycerate. ATP + 3-Phospho-D-glycerate <=> ADP + 3-Phospho-D-glyceroyl phosphate (R01512, EC 2.7.2.3). Catalysed by phosphoglycerate kinase: Bphyt_3277.
4. 3-Phospho-D-glycerate <=> 2-Phospho-D-glycerate. 2-Phospho-D-glycerate <=> 3-Phospho-D-glycerate (R01518, EC 5.4.2.11). Catalysed by 2,3-bisphosphoglycerate-dependent phosphoglycerate mutase: Bphyt_0534; 2,3-bisphosphoglycerate-dependent phosphoglycerate mutase: Bphyt_3348.
5. 2-Phospho-D-glycerate <=> Phosphoenolpyruvate. 2-Phospho-D-glycerate <=> Phosphoenolpyruvate + H2O (R00658, EC 4.2.1.11). Catalysed by enolase 1/2/3: Bphyt_2560.
6. Phosphoenolpyruvate => Pyruvate. ATP + Pyruvate <=> ADP + Phosphoenolpyruvate (R00200, EC 2.7.1.40). Catalysed by pyruvate kinase: Bphyt_3276.

[Reaction sequence 5]
1. Acetyl-CoA + Oxaloacetate <=> Citrate. Reaction R00351 (Bphyt_3184, Bphyt_4213, Bphyt_5525, Bphyt_6851, Bphyt_6081, Bphyt_6860), as in step 1 of reaction sequence 2.
2. Citrate => cis-Aconitate. Reaction R01325 (Bphyt_2047, Bphyt_6863), as in step 2 of reaction sequence 2.
3. cis-Aconitate => Isocitrate. Reaction R01900 (Bphyt_2047, Bphyt_6863), as in step 2 of reaction sequence 2.
4. Isocitrate => Glyoxylate. Isocitrate <=> Succinate + Glyoxylate (R00479, EC 4.1.3.1). Catalysed by isocitrate/methylisocitrate lyase: Bphyt_2486.
5. Acetyl-CoA + Glyoxylate <=> (S)-Malate. (S)-Malate + CoA <=> Acetyl-CoA + H2O + Glyoxylate (R00472, EC 2.3.3.9). Catalysed by malate synthase: Bphyt_1977, Bphyt_2490, Bphyt_6396.
6. (S)-Malate <=> Oxaloacetate. Reaction R00342 (Bphyt_6858), as in step 10 of reaction sequence 2.

[Reaction sequence 6]
1. beta-D-Glucose 6-phosphate => D-Glucono-1,5-lactone 6-phosphate. Reaction R02736 (Bphyt_1027, Bphyt_4908, Bphyt_7097), as in step 1 of reaction sequence 1.
2. D-Glucono-1,5-lactone 6-phosphate => 6-Phospho-D-gluconate. Reaction R02035 (Bphyt_1026, Bphyt_1242), as in step 2 of reaction sequence 1.
3. 6-Phospho-D-gluconate => 2-Dehydro-3-deoxy-6-phospho-D-gluconate. 6-Phospho-D-gluconate <=> 2-Dehydro-3-deoxy-6-phospho-D-gluconate + H2O (R02036, EC 4.2.1.12). Catalysed by phosphogluconate dehydratase: Bphyt_3370.
4. 2-Dehydro-3-deoxy-6-phospho-D-gluconate <=> D-Glyceraldehyde 3-phosphate + Pyruvate (R05605, EC 4.1.2.14). Catalysed by 2-dehydro-3-deoxyphosphogluconate aldolase / (4S)-4-hydroxy-2-oxoglutarate aldolase: Bphyt_3369.

[Reaction sequence 7]
1. Glycine + Lipoylprotein <=> [Protein]-S8-aminomethyldihydrolipoyllysine + CO2 (R03425, EC 1.4.4.2). Catalysed by glycine cleavage system P protein (glycine dehydrogenase): Bphyt_3882.
2. [Protein]-S8-aminomethyldihydrolipoyllysine + Tetrahydrofolate <=> Dihydrolipoylprotein + 5,10-Methylenetetrahydrofolate + Ammonia (R04125, EC 2.1.2.10). Catalysed by glycine cleavage system T protein (aminomethyltransferase): Bphyt_3880.
3. Dihydrolipoylprotein => Lipoylprotein. Dihydrolipoylprotein + NAD+ <=> Lipoylprotein + NADH + H+ (R03815, EC 1.8.1.4). Catalysed by dihydrolipoyl dehydrogenase: Bphyt_1642, Bphyt_2589.
4. From the substrate of step 2: Glycine + Tetrahydrofolate => Ammonia + 5,10-Methylenetetrahydrofolate. Glycine + Tetrahydrofolate + NAD+ <=> 5,10-Methylenetetrahydrofolate + Ammonia + CO2 + NADH + H+ (R01221, EC 1.4.1.27). Catalysed by glycine cleavage system P protein (glycine dehydrogenase): Bphyt_3882; dihydrolipoyl dehydrogenase: Bphyt_1642, Bphyt_2589; glycine cleavage system T protein (aminomethyltransferase): Bphyt_3880; glycine cleavage system H protein: Bphyt_3881.

[Reaction sequence 8]
1. 3-Phospho-D-glycerate => 3-Phosphonooxypyruvate. 3-Phospho-D-glycerate + NAD+ <=> 3-Phosphonooxypyruvate + NADH + H+ (R01513, EC 1.1.1.95). Catalysed by D-3-phosphoglycerate dehydrogenase / 2-oxoglutarate reductase: Bphyt_0303, Bphyt_6458.
2. 3-Phosphonooxypyruvate => O-Phospho-L-serine. O-Phospho-L-serine + 2-Oxoglutarate <=> 3-Phosphonooxypyruvate + L-Glutamate (R04173, EC 2.6.1.52). Catalysed by phosphoserine aminotransferase: Bphyt_3007.
3. O-Phospho-L-serine => L-Serine. O-Phospho-L-serine + H2O <=> L-Serine + Orthophosphate (R00582, EC 3.1.3.3). Catalysed by phosphoserine phosphatase: Bphyt_1855.

[Reaction sequence 9]
1. Acetyl-CoA <=> Acetyl phosphate. Acetyl-CoA + Orthophosphate <=> CoA + Acetyl phosphate (R00230, EC 2.3.1.8). Catalysed by phosphate acetyltransferase: Bphyt_4368, Bphyt_5578.
2. Acetyl phosphate <=> Acetate. ATP + Acetate <=> ADP + Acetyl phosphate (R00315, EC 2.7.2.1). Catalysed by acetate kinase: Bphyt_5272.

[Reaction sequence 10 (genes listed for only part of it)]
1. CO2 + D-Ribulose 1,5-bisphosphate => 3-Phospho-D-glycerate. Reaction R00024.
2. 3-Phospho-D-glycerate <=> 3-Phospho-D-glyceroyl phosphate. Reaction R01512 (Bphyt_3277), as in step 3 of reaction sequence 4.
3. 3-Phospho-D-glyceroyl phosphate <=> D-Glyceraldehyde 3-phosphate. Reaction R01061 (Bphyt_3390), as in step 2 of reaction sequence 4.
4. D-Glyceraldehyde 3-phosphate <=> Glycerone phosphate. Reaction R01015 (Bphyt_1341), as in step 1 of reaction sequence 4.
5. D-Glyceraldehyde 3-phosphate + Glycerone phosphate <=> D-Fructose 1,6-bisphosphate. D-Fructose 1,6-bisphosphate <=> Glycerone phosphate + D-Glyceraldehyde 3-phosphate (R01068, EC 4.1.2.13). Catalysed by fructose-bisphosphate aldolase, class I: Bphyt_2128; fructose-bisphosphate aldolase, class II: Bphyt_3275.
6. D-Fructose 1,6-bisphosphate => D-Fructose 6-phosphate. D-Fructose 1,6-bisphosphate + H2O <=> D-Fructose 6-phosphate + Orthophosphate (R00762, EC 3.1.3.11). Catalysed by fructose-1,6-bisphosphatase I: Bphyt_3071.
7. D-Fructose 6-phosphate + D-Glyceraldehyde 3-phosphate <=> D-Erythrose 4-phosphate + D-Xylulose 5-phosphate. Reaction R01067 (Bphyt_3391, Bphyt_5299, Bphyt_6138, Bphyt_6139, Bphyt_6143), as in step 8 of reaction sequence 1.
8. D-Erythrose 4-phosphate + Glycerone phosphate => Sedoheptulose 1,7-bisphosphate. Sedoheptulose 1,7-bisphosphate <=> Glycerone phosphate + D-Erythrose 4-phosphate (R01829, EC 4.1.2.13). Catalysed by fructose-bisphosphate aldolase, class I: Bphyt_2128; fructose-bisphosphate aldolase, class II: Bphyt_3275.
9. From the product of step 7: D-Erythrose 4-phosphate + D-Fructose 6-phosphate <=> Sedoheptulose 7-phosphate + D-Glyceraldehyde 3-phosphate. Reaction R08575 (Bphyt_1228), as in step 7 of reaction sequence 1.
10. From the product of step 8: Sedoheptulose 1,7-bisphosphate => Sedoheptulose 7-phosphate. Reaction R01845.
11. Sedoheptulose 7-phosphate + D-Glyceraldehyde 3-phosphate <=> D-Ribose 5-phosphate + D-Xylulose 5-phosphate. Reaction R01641 (Bphyt_3391, Bphyt_5299, Bphyt_6138, Bphyt_6139, Bphyt_6143), as in step 6 of reaction sequence 1.
12. D-Ribose 5-phosphate <=> D-Ribulose 5-phosphate. Reaction R01056 (Bphyt_1709), as in step 5 of reaction sequence 1.
13. From the product of step 11: D-Xylulose 5-phosphate <=> D-Ribulose 5-phosphate. Reaction R01529 (Bphyt_3494), as in step 4 of reaction sequence 1.
14. D-Ribulose 5-phosphate => D-Ribulose 1,5-bisphosphate. Reaction R01523.

[Reaction sequence 11 (genes listed for only part of it)]
1. alpha-D-Glucose => alpha-D-Glucose 6-phosphate. ATP + alpha-D-Glucose <=> ADP + alpha-D-Glucose 6-phosphate (R01786, EC 2.7.1.2). Catalysed by glucokinase: Bphyt_1025. Alternatively: Polyphosphate + alpha-D-Glucose <=> Polyphosphate + alpha-D-Glucose 6-phosphate (R02189, EC 2.7.1.63). Catalysed by polyphosphate glucokinase: Bphyt_7098.
2. alpha-D-Glucose 6-phosphate <=> D-Fructose 6-phosphate. Reaction R13199 (Bphyt_1914), as in step 9 of reaction sequence 1.
3. D-Fructose 6-phosphate => D-Fructose 1,6-bisphosphate. Reaction R00756 or R05805.
4. D-Fructose 1,6-bisphosphate <=> Glycerone phosphate + D-Glyceraldehyde 3-phosphate. Reaction R01068 (Bphyt_2128, Bphyt_3275), as in step 5 of reaction sequence 10.
5. Glycerone phosphate <=> D-Glyceraldehyde 3-phosphate. Reaction R01015 (Bphyt_1341), as in step 1 of reaction sequence 4.
6. D-Glyceraldehyde 3-phosphate <=> 3-Phospho-D-glyceroyl phosphate. Reaction R01061 (Bphyt_3390), as in step 2 of reaction sequence 4.
7. 3-Phospho-D-glyceroyl phosphate <=> 3-Phospho-D-glycerate. Reaction R01512 (Bphyt_3277), as in step 3 of reaction sequence 4.
8. 3-Phospho-D-glycerate <=> 2-Phospho-D-glycerate. Reaction R01518 (Bphyt_0534, Bphyt_3348), as in step 4 of reaction sequence 4.
9. 2-Phospho-D-glycerate <=> Phosphoenolpyruvate. Reaction R00658 (Bphyt_2560), as in step 5 of reaction sequence 4.
10. Phosphoenolpyruvate => Pyruvate. Reaction R00200 (Bphyt_3276), as in step 6 of reaction sequence 4.

[Reaction sequence 12 (genes listed for only part of it)]
1. D-Ribulose 1,5-bisphosphate => 2-Phosphoglycolate + 3-Phospho-D-glycerate. Reaction R03140.
2. 2-Phosphoglycolate => Glycolate. Reaction R01334.
3. Glycolate + Oxygen => Glyoxylate + Hydrogen peroxide. Reaction R00475.
4. Hydrogen peroxide => Oxygen. 2 Hydrogen peroxide <=> Oxygen + 2 H2O (R00009, EC 1.11.1.6). Catalysed by catalase: Bphyt_0712, Bphyt_4741, Bphyt_4983, Bphyt_5392, Bphyt_6722.
5. From the product of step 3: Glyoxylate + L-Glutamate => 2-Oxoglutarate + Glycine. Glycine + 2-Oxoglutarate <=> Glyoxylate + L-Glutamate (R00372, EC 2.6.1.44). Catalysed by alanine-glyoxylate transaminase / serine-glyoxylate transaminase / serine-pyruvate transaminase: Bphyt_0791, Bphyt_6959.
- Alternative to step 5: Glyoxylate => Glycine. L-Alanine + Glyoxylate <=> Pyruvate + Glycine (R00369, EC 2.6.1.44). Catalysed by alanine-glyoxylate transaminase / serine-glyoxylate transaminase / serine-pyruvate transaminase: Bphyt_0791, Bphyt_6959.
6. Glycine => L-Serine. 5,10-Methylenetetrahydrofolate + Glycine + H2O <=> Tetrahydrofolate + L-Serine (R00945, EC 2.1.2.1). Catalysed by glycine hydroxymethyltransferase: Bphyt_0271, Bphyt_0765, Bphyt_5063.
7. L-Serine + Glyoxylate <=> Hydroxypyruvate + Glycine (R00588, EC 2.6.1.45). Catalysed by alanine-glyoxylate transaminase / serine-glyoxylate transaminase / serine-pyruvate transaminase: Bphyt_0791, Bphyt_6959.
8. Hydroxypyruvate => D-Glycerate. D-Glycerate + NAD+ <=> Hydroxypyruvate + NADH + H+ (R01388, EC 1.1.1.29). Catalysed by glycerate dehydrogenase: Bphyt_6144, Bphyt_6350.
9. D-Glycerate => 3-Phospho-D-glycerate. Reaction R01514.
10. From the product of step 7: Glycine => Ammonia. Reaction R01221 (Bphyt_3882, Bphyt_1642, Bphyt_2589, Bphyt_3880, Bphyt_3881), as in step 4 of reaction sequence 7.

[Reaction sequence 13 (genes listed for only part of it)]
1. Phosphoenolpyruvate => Oxaloacetate. Orthophosphate + Oxaloacetate <=> H2O + Phosphoenolpyruvate + CO2 (R00345, EC 4.1.1.31). Catalysed by phosphoenolpyruvate carboxylase: Bphyt_1068.
2. Oxaloacetate <=> (S)-Malate. Reaction R00343.
3. (S)-Malate <=> Pyruvate + CO2. (S)-Malate + NADP+ <=> Pyruvate + CO2 + NADPH + H+ (R00216, EC 1.1.1.40). Catalysed by malate dehydrogenase (oxaloacetate-decarboxylating)(NADP+): Bphyt_3399, Bphyt_3674.
4. Pyruvate => Phosphoenolpyruvate. Reaction R00206.

[Further reactions]
- Acetyl-CoA => Malonyl-CoA. ATP + Acetyl-CoA + HCO3- <=> ADP + Orthophosphate + Malonyl-CoA (R00742, EC 6.4.1.2). Catalysed by acetyl-CoA carboxylase, biotin carboxylase subunit: Bphyt_3427; acetyl-CoA carboxylase carboxyl transferase subunit alpha: Bphyt_2508; acetyl-CoA carboxylase carboxyl transferase subunit beta: Bphyt_6839; acetyl-CoA carboxylase biotin carboxyl carrier protein: Bphyt_3426.
- (S)-3-Hydroxybutanoyl-CoA <=> Acetoacetyl-CoA. (S)-3-Hydroxybutanoyl-CoA + NAD+ <=> Acetoacetyl-CoA + NADH + H+ (R01975, EC 1.1.1.35). Catalysed by 3-hydroxyacyl-CoA dehydrogenase: Bphyt_0662, Bphyt_1926, Bphyt_2736.
- Acetoacetyl-CoA <=> Acetyl-CoA. 2 Acetyl-CoA <=> CoA + Acetoacetyl-CoA (R00238, EC 2.3.1.9). Catalysed by acetyl-CoA C-acetyltransferase: Bphyt_0461, Bphyt_1673, Bphyt_1844, Bphyt_1850, Bphyt_1927, Bphyt_4419.
- Pyruvate => Phosphoenolpyruvate. ATP + Pyruvate + H2O <=> AMP + Phosphoenolpyruvate + Orthophosphate (R00199, EC 2.7.9.2). Catalysed by pyruvate, water dikinase: Bphyt_2438.
- Acetoacetyl-CoA <=> (R)-3-Hydroxybutanoyl-CoA. (R)-3-Hydroxybutanoyl-CoA + NADP+ <=> Acetoacetyl-CoA + NADPH + H+ (R01977, EC 1.1.1.36). Catalysed by acetoacetyl-CoA reductase: Bphyt_0181, Bphyt_1845, Bphyt_2357, Bphyt_5566.
- Acetate => Acetyl-CoA. ATP + Acetate + CoA <=> AMP + Diphosphate + Acetyl-CoA (R00235, EC 6.2.1.1). Catalysed by acetyl-CoA synthetase: Bphyt_1416, Bphyt_2727, Bphyt_5594, Bphyt_5649, Bphyt_6450.
- Propanoyl-CoA => Propenoyl-CoA. Electron-transferring flavoprotein + Propanoyl-CoA <=> Reduced electron-transferring flavoprotein + Propenoyl-CoA (R04432, EC 1.3.8.1). Catalysed by butyryl-CoA dehydrogenase: Bphyt_0459.
- 3-Oxopropanoate => Acetyl-CoA. 3-Oxopropanoate + CoA + NAD+ <=> Acetyl-CoA + CO2 + NADH + H+ (R00705, EC 1.2.1.18, 1.2.1.27). Catalysed by malonate-semialdehyde dehydrogenase (acetylating) / methylmalonate-semialdehyde dehydrogenase: Bphyt_3917, Bphyt_4249, Bphyt_5648, Bphyt_5671, Bphyt_5814.
- 3-Oxopropanoate => Acetyl-CoA. 3-Oxopropanoate + CoA + NADP+ <=> Acetyl-CoA + CO2 + NADPH + H+ (R00706, EC 1.2.1.18). Catalysed by malonate-semialdehyde dehydrogenase (acetylating) / methylmalonate-semialdehyde dehydrogenase: Bphyt_3917, Bphyt_4249, Bphyt_5648, Bphyt_5671, Bphyt_5814.
- 2-Dehydro-3-deoxy-D-gluconate => 2-Dehydro-3-deoxy-6-phospho-D-gluconate. ATP + 2-Dehydro-3-deoxy-D-gluconate <=> ADP + 2-Dehydro-3-deoxy-6-phospho-D-gluconate (R01541, EC 2.7.1.45). Catalysed by 2-dehydro-3-deoxygluconokinase: Bphyt_1849, Bphyt_2278.
- Glycerone => Glycerone phosphate. ATP + Glycerone <=> ADP + Glycerone phosphate (R01011, EC 2.7.1.29). Catalysed by triose/dihydroxyacetone kinase / FAD-AMP lyase (cyclizing): Bphyt_6567.
- L-Serine => O-Acetyl-L-serine. L-Serine + Acetyl-CoA <=> O-Acetyl-L-serine + CoA (R00586, EC 2.3.1.30). Catalysed by serine O-acetyltransferase: Bphyt_2515, Bphyt_4287, Bphyt_6012.
- D-Ribose 5-phosphate <=> 5-Phospho-alpha-D-ribose 1-diphosphate. ATP + D-Ribose 5-phosphate <=> AMP + 5-Phospho-alpha-D-ribose 1-diphosphate (R01049, EC 2.7.6.1). Catalysed by ribose-phosphate pyrophosphokinase: Bphyt_0585.
- 2-Oxoglutarate <=> L-Glutamate. L-Glutamate + NADP+ + H2O <=> 2-Oxoglutarate + Ammonia + NADPH + H+ (R00248, EC 1.4.1.3). Catalysed by glutamate dehydrogenase (NAD(P)+): Bphyt_3363.
- Pyruvate => Acetyl-CoA. Pyruvate + CoA + NAD+ <=> Acetyl-CoA + CO2 + NADH + H+ (R00209, EC 1.2.1.104). Catalysed by pyruvate dehydrogenase E1 component: Bphyt_2591, Bphyt_3972; dihydrolipoyl dehydrogenase: Bphyt_1642, Bphyt_2589; pyruvate dehydrogenase E2 component (dihydrolipoyllysine-residue acetyltransferase): Bphyt_2590, Bphyt_5918.
- Crotonoyl-CoA => Butanoyl-CoA. Butanoyl-CoA + NAD+ <=> Crotonoyl-CoA + NADH + H+ (R01171, EC 1.3.1.44). Catalysed by enoyl-[acyl-carrier protein] reductase / trans-2-enoyl-CoA reductase (NAD+): Bphyt_2012.
- Butanoyl-CoA => Crotonoyl-CoA. Butanoyl-CoA + FAD <=> FADH2 + Crotonoyl-CoA (R01175, EC 1.3.8.1). Catalysed by butyryl-CoA dehydrogenase: Bphyt_0459.
- (S)-3-Hydroxybutanoyl-CoA <=> Acetoacetyl-CoA. (S)-3-Hydroxybutanoyl-CoA + NADP+ <=> Acetoacetyl-CoA + NADPH + H+ (R01976, EC 1.1.1.157). Catalysed by 3-hydroxybutyryl-CoA dehydrogenase: Bphyt_1371, Bphyt_6899.
- 2-Oxoglutarate => Succinyl-CoA. 2-Oxoglutarate + CoA + NAD+ <=> Succinyl-CoA + CO2 + NADH + H+ (R08549, EC 1.2.1.105). Catalysed by 2-oxoglutarate dehydrogenase E1 component: Bphyt_1640, Bphyt_2120; dihydrolipoyl dehydrogenase: Bphyt_1642, Bphyt_2589; 2-oxoglutarate dehydrogenase E2 component (dihydrolipoamide succinyltransferase): Bphyt_1641.
- alpha-D-Glucose 6-phosphate <=> beta-D-Fructose 6-phosphate (R02740, EC 5.3.1.9). Catalysed by glucose-6-phosphate isomerase: Bphyt_1914.
- L-Serine => Ammonia + Pyruvate. L-Serine <=> Pyruvate + Ammonia (R00220, EC 4.3.1.17, 4.3.1.19). Catalysed by L-serine dehydratase: Bphyt_3884, Bphyt_5047; threonine dehydratase: Bphyt_0645, Bphyt_1872, Bphyt_2231.
- Ammonia => Carbamoyl phosphate. ATP + Ammonia + HCO3- <=> ADP + Carbamoyl phosphate + H2O (R00150, EC 2.7.2.2). Catalysed by carbamate kinase: Bphyt_5577.
- Formate => CO2. Formate + NAD+ <=> H+ + CO2 + NADH (R00519, EC 1.17.1.9). Catalysed by formate dehydrogenase major subunit: Bphyt_3023, Bphyt_6560, Bphyt_6561; formate dehydrogenase iron-sulfur subunit: Bphyt_3022, Bphyt_6559; formate dehydrogenase subunit delta: Bphyt_3024; formate dehydrogenase subunit gamma: Bphyt_3021, Bphyt_6558.
- D-Gluconic acid => 6-Phospho-D-gluconate. ATP + D-Gluconic acid <=> ADP + 6-Phospho-D-gluconate (R01737, EC 2.7.1.12). Catalysed by gluconokinase: Bphyt_3367.
- Formaldehyde => Formate. S-Formylglutathione + H2O <=> Formate + Glutathione (R00527, EC 3.1.2.12). Catalysed by S-formylglutathione hydrolase: Bphyt_0105, Bphyt_3252, Bphyt_4239.
- Formaldehyde => Formate. Formaldehyde + NAD+ + H2O <=> Formate + NADH + H+ (R00604, EC 1.2.1.46). Catalysed by glutathione-independent formaldehyde dehydrogenase: Bphyt_0111, Bphyt_5061.
- Formaldehyde => Formate. Glutathione + Formaldehyde <=> S-(Hydroxymethyl)glutathione (R06982, EC 4.4.1.22). Catalysed by S-(hydroxymethyl)glutathione synthase: Bphyt_4238, Bphyt_5113.
- Formaldehyde => Formate. S-(Hydroxymethyl)glutathione + NAD+ <=> S-Formylglutathione + NADH + H+ (R06983, EC 1.1.1.284). Catalysed by S-(hydroxymethyl)glutathione dehydrogenase / alcohol dehydrogenase: Bphyt_0108, Bphyt_3253, Bphyt_5114.
- Formaldehyde => 5,10-Methylenetetrahydromethanopterin. 5,6,7,8-Tetrahydromethanopterin + Formaldehyde <=> 5,10-Methylenetetrahydromethanopterin + H2O (R08058, EC 4.2.1.147). Catalysed by 5,6,7,8-tetrahydromethanopterin hydro-lyase: Bphyt_6933.
- Links beta-D-Glucose and D-Glucono-1,5-lactone. beta-D-Glucose + NAD+ <=> D-Glucono-1,5-lactone + NADH + H+ (R01520, EC 1.1.1.47). Catalysed by glucose 1-dehydrogenase: Bphyt_7232.
- D-Glucono-1,5-lactone => D-Gluconic acid. D-Glucono-1,5-lactone + H2O <=> D-Gluconic acid (R01519, EC 3.1.1.17). Catalysed by gluconolactonase: Bphyt_4278.
- Links beta-D-Glucose and D-Glucono-1,5-lactone. beta-D-Glucose + NADP+ <=> D-Glucono-1,5-lactone + NADPH + H+ (R01521, EC 1.1.1.47). Catalysed by glucose 1-dehydrogenase: Bphyt_7232.

This pathway is Carbon metabolism - Paraburkholderia phytofirmans PsJN.
KEGG pathway bpy01200
Class: Pathway map

Carbon metabolism is the most basic aspect of life. This map presents an overall view of central carbon metabolism, where the number of carbons is shown for each compound denoted by a circle, excluding a cofactor (CoA, CoM, THF, or THMPT) that is replaced by an asterisk. The map contains carbon utilization pathways of glycolysis (map00010), pentose phosphate pathway (map00030), and citrate cycle (map00020), and six known carbon fixation pathways (map00710 and map00720) as well as some pathways of methane metabolism (map00680). The six carbon fixation pathways are: (1) reductive pentose phosphate cycle (Calvin cycle) in plants and cyanobacteria that perform oxygenic photosynthesis, (2) reductive citrate cycle in photosynthetic green sulfur bacteria and some chemolithoautotrophs, (3) 3-hydroxypropionate bi-cycle in photosynthetic green nonsulfur bacteria, two variants of 4-hydroxybutyrate pathways in Crenarchaeota called (4) hydroxypropionate-hydroxybutyrate cycle and (5) dicarboxylate-hydroxybutyrate cycle, and (6) reductive acetyl-CoA pathway in methanogenic bacteria.

[Modules complete in this genome]
- Serine biosynthesis, glycerate-3P => serine (M00020)
- Citrate cycle, first carbon oxidation, oxaloacetate => 2-oxoglutarate (M00010)
- Citrate cycle, second carbon oxidation, 2-oxoglutarate => oxaloacetate (M00011)
- Glyoxylate cycle (M00012)
- Glycolysis, core module involving three-carbon compounds (M00002)
- Pentose phosphate pathway (Pentose phosphate cycle) (M00004)
- PRPP biosynthesis, ribose-5P => PRPP (M00005)
- Pentose phosphate pathway, oxidative phase, glucose-6P => ribulose-5P (M00006)
- Pentose phosphate pathway, non-oxidative phase, fructose-6P => ribose-5P (M00007)
- Entner-Doudoroff pathway, glucose-6P => glyceraldehyde-3P + pyruvate (M00008)
- Citrate cycle (TCA cycle, Krebs cycle) (M00009)
- Glycine cleavage system (M00621)
- Phosphate acetyltransferase-acetate kinase pathway, acetyl-CoA => acetate (M00579)
- CAM (Crassulacean acid metabolism), dark (M00168)
- Pyruvate oxidation, pyruvate => acetyl-CoA (M00307)
- Methylcitrate cycle (M00982)
